blankName (saracardoso/Metabolic_Models): Transport reactions (part 11 of 20)
Organism: Homo sapiens
4034 reactions and 586 genes.

1838. MAR08321
   IV3Neu5Ac,III4Fuc-Lc4Cer [cytosol] ⇌ IV3Neu5Ac,III4Fuc-Lc4Cer [extracellular]

1839. MAR08324
   lacto-N-fucopentaosyl-III-ceramide [cytosol] → lacto-N-fucopentaosyl-III-ceramide [extracellular] Closed in the default model.

1840. MAR08329
   3,8-LD1 [cytosol] ⇌ 3,8-LD1 [extracellular]

1841. MAR08336
   III3Fuc-nLc6Cer [cytosol] → III3Fuc-nLc6Cer [extracellular] Closed in the default model.

1842. MAR08339
   VI3NeuAc-nLc6Cer [cytosol] → VI3NeuAc-nLc6Cer [extracellular] Closed in the default model.

1843. MAR08340
   L-arabinose [cytosol] ⇌ L-arabinose [extracellular]

1844. MAR08343
   L-arabitol [cytosol] → L-arabitol [extracellular]

1845. MAR08374
   chitin-component [cytosol] → chitin-component [extracellular] Closed in the default model.

1846. MAR08408
   H2O2 [cytosol] ⇌ H2O2 [extracellular]

1847. MAR08420
   2,6-dimethylheptanoyl-carnitine [cytosol] → 2,6-dimethylheptanoyl-carnitine [extracellular] Closed in the default model.

1848. MAR08520
   1-alkyl-2-lysoglycerol-3-phosphocholine [cytosol] → 1-alkyl-2-lysoglycerol-3-phosphocholine [extracellular] Closed in the default model.

1849. MAR08536
   tyramine-O-sulfate [cytosol] → tyramine-O-sulfate [extracellular] Closed in the default model.

1850. MAR08567
   maltodecaose [cytosol] ⇌ maltodecaose [extracellular]

1851. MAR08586
   maltose [cytosol] ⇌ maltose [extracellular]
   Genes: SLC2A3

1852. MAR08593
   androsterone [cytosol] ⇌ androsterone [extracellular]

1853. MAR08595
   limonene [cytosol] ⇌ limonene [extracellular]

1854. MAR08597
   (-)-trans-carveol [cytosol] ⇌ (-)-trans-carveol [extracellular]

1855. MAR08599
   perillyl alcohol [cytosol] → perillyl alcohol [extracellular] Closed in the default model.

1856. MAR08600
   (+)-alpha-pinene [cytosol] → (+)-alpha-pinene [extracellular] Closed in the default model.

1857. MAR08602
   alpha-pinene-oxide [cytosol] → alpha-pinene-oxide [extracellular] Closed in the default model.

1858. MAR08612
   aquacob(III)alamin [extracellular] → aquacob(III)alamin [cytosol]

1859. MAR08636
   cytosine [cytosol] ⇌ cytosine [extracellular]
   Genes: SLC29A2

1860. MAR08678
   cortisol [cytosol] ⇌ cortisol [extracellular]

1861. MAR08679
   corticosterone [cytosol] ⇌ corticosterone [extracellular]

1862. MAR08686
   3-mercaptolactate-cysteine-disulfide [cytosol] → 3-mercaptolactate-cysteine-disulfide [extracellular] Closed in the default model.

1863. MAR08696
   beta-carotene [cytosol] ⇌ beta-carotene [extracellular]

1864. MAR08723
   dopamine-3-O-sulfate [cytosol] → dopamine-3-O-sulfate [extracellular]

1865. MAR08732
   3 Na+ [extracellular] + selenate [extracellular] → 3 Na+ [cytosol] + selenate [cytosol]
   Genes: SLC13A1 Closed in the default model.

1866. MAR08760
   D-tagatose [extracellular] → D-tagatose [cytosol]

1867. MAR08797
   phenylacetylglutamine [cytosol] ⇌ phenylacetylglutamine [extracellular]

1868. MAR08846
   dehydroascorbic acid [cytosol] ⇌ dehydroascorbic acid [extracellular]
   Genes: SLC2A3 or SLC2A1 or SLC2A4

1869. MAR08849
   3,5,3-triiodothyronine-4-sulfate [cytosol] → 3,5,3-triiodothyronine-4-sulfate [extracellular] Closed in the default model.

1870. MAR08850
   ATP [cytosol] + H2O [cytosol] + testosterone glucuronide [cytosol] → ADP [cytosol] + H+ [cytosol] + Pi [cytosol] + testosterone glucuronide [extracellular]
   Genes: ABCC1

1871. MAR08852
   testosterone [cytosol] ⇌ testosterone [extracellular]

1872. MAR08853
   3 Na+ [extracellular] + thiosulfate [extracellular] → 3 Na+ [cytosol] + thiosulfate [cytosol]
   Genes: SLC13A1 Closed in the default model.

1873. MAR08854
   thromboxane A2 [cytosol] ⇌ thromboxane A2 [extracellular]

1874. MAR08863
   12-hydroxydodecanoic acid [cytosol] → 12-hydroxydodecanoic acid [extracellular] Closed in the default model.

1875. MAR08864
   14-hydroxytetradecanoic acid [cytosol] → 14-hydroxytetradecanoic acid [extracellular] Closed in the default model.

1876. MAR08865
   16-hydroxyhexadecanoic acid [cytosol] → 16-hydroxyhexadecanoic acid [extracellular] Closed in the default model.

1877. MAR08866
   19-hydroxytestosterone [cytosol] → 19-hydroxytestosterone [extracellular] Closed in the default model.

1878. MAR08869
   aflatoxin B1-exo-8,9-epoxide [cytosol] ⇌ aflatoxin B1-exo-8,9-epoxide [extracellular]

1879. MAR08870
   estradiol-17beta [cytosol] ⇌ estradiol-17beta [extracellular]

1880. MAR08873
   IV3NeuAc,III3Fuc-nLc4Cer [cytosol] ⇌ IV3NeuAc,III3Fuc-nLc4Cer [extracellular]

1881. MAR08878
   globoside [cytosol] ⇌ globoside [extracellular]

1882. MAR08881
   GD1beta [cytosol] → GD1beta [extracellular] Closed in the default model.

1883. MAR08883
   GD1c [cytosol] ⇌ GD1c [extracellular]

1884. MAR08889
   betaine [extracellular] + 2 Na+ [extracellular] → betaine [cytosol] + 2 Na+ [cytosol]
   Genes: SLC6A12 Closed in the default model.

1885. MAR08892, EC 3.6.3.10
   ATP [cytosol] + H2O [cytosol] + K+ [extracellular] → ADP [cytosol] + H+ [cytosol] + K+ [cytosol] + Pi [cytosol]
   Genes: (ATP4A and ATP4B) or (ATP12A and ATP4B) Closed in the default model.

1886. MAR08893
   glycerate [cytosol] → glycerate [extracellular]

1887. MAR08896
   GP1calpha [cytosol] ⇌ GP1calpha [extracellular]

1888. MAR08898
   GP1c [cytosol] → GP1c [extracellular] Closed in the default model.

1889. MAR08899
   GQ1balpha [cytosol] ⇌ GQ1balpha [extracellular]

1890. MAR08901
   GQ1b [cytosol] ⇌ GQ1b [extracellular]

1891. MAR08903
   GT1a [cytosol] ⇌ GT1a [extracellular]

1892. MAR08905
   4-hydroxy-17beta-estradiol [cytosol] ⇌ 4-hydroxy-17beta-estradiol [extracellular]

1893. MAR08907
   4-hydroxyphenylacetate [cytosol] ⇌ 4-hydroxyphenylacetate [extracellular]

1894. MAR08913
   lactose [Golgi apparatus] → lactose [cytosol] Closed in the default model.

1895. MAR08763
   lactose [cytosol] → lactose [lysosome] Closed in the default model.

1896. MAR08925
   Na+ [extracellular] + NH3 [cytosol] → Na+ [cytosol] + NH3 [extracellular]
   Genes: SLC9A3 or SLC9A1 or SLC9A2 Closed in the default model.

1897. MAR08927
   (1R,2S)-naphthalene 1,2-oxide [cytosol] ⇌ (1R,2S)-naphthalene 1,2-oxide [extracellular]

1898. MAR08931
   progesterone [cytosol] ⇌ progesterone [extracellular]

1899. MAR09173
   XTP [cytosol] ⇌ XTP [extracellular]

1900. MAR09175
   itaconate [cytosol] → itaconate [extracellular] Closed in the default model.

1901. MAR09176
   estriol [cytosol] ⇌ estriol [extracellular]

1902. MAR09182
   D-arginine [cytosol] ⇌ D-arginine [extracellular]

1903. MAR09183
   ADP-glucose [cytosol] ⇌ ADP-glucose [extracellular]

1904. MAR09184
   ADP-mannose [cytosol] ⇌ ADP-mannose [extracellular]

1905. MAR09185
   D-ribulose [cytosol] ⇌ D-ribulose [extracellular]

1906. MAR09187
   glucose-1,6-bisphosphate [cytosol] ⇌ glucose-1,6-bisphosphate [extracellular]

1907. MAR09188
   hyodeoxycholate [cytosol] → hyodeoxycholate [extracellular] Closed in the default model.

1908. MAR09189
   glycodeoxycholate [cytosol] → glycodeoxycholate [extracellular] Closed in the default model.

1909. MAR09192
   adrenaline [cytosol] → adrenaline [extracellular]
   Genes: SLC22A2 or SLC29A4 or SLC22A1 Closed in the default model.

1910. MAR09193
   agmatine [cytosol] → agmatine [extracellular]
   Genes: SLC22A2 Closed in the default model.

1911. MAR09608
   lipoic acid [extracellular] + 2 Na+ [extracellular] → lipoic acid [cytosol] + 2 Na+ [cytosol]
   Genes: SLC5A6

1912. MAR09610
   Na+ [extracellular] + succinate [extracellular] → Na+ [cytosol] + succinate [cytosol]
   Genes: SLC13A2 Closed in the default model.

1913. MAR09636
   L-iduronic acid [cytosol] → L-iduronic acid [extracellular]

1914. MAR09638
   4-aminobutanal [cytosol] → 4-aminobutanal [extracellular] Closed in the default model.

1915. MAR09639
   alloxan [cytosol] → alloxan [extracellular] Closed in the default model.

1916. MAR09641
   sphingosine [cytosol] ⇌ sphingosine [extracellular]

1917. MAR09642
   ADP-ribose-2-phosphate [cytosol] ⇌ ADP-ribose-2-phosphate [extracellular]

1918. MAR09643
   G00040 [cytosol] ⇌ G00040 [extracellular]

1919. MAR09644
   G00079 [cytosol] ⇌ G00079 [extracellular]

1920. MAR09645
   G00082 [cytosol] → G00082 [extracellular] Closed in the default model.

1921. MAR09647
   V3(NeuAc)2-Gb5Cer [cytosol] ⇌ V3(NeuAc)2-Gb5Cer [extracellular]

1922. MAR09651
   G00086 [cytosol] → G00086 [extracellular] Closed in the default model.

1923. MAR09652
   homovanillate [cytosol] → homovanillate [extracellular]

1924. MAR09656
   4-hydroxyretinoic acid [cytosol] → 4-hydroxyretinoic acid [extracellular] Closed in the default model.

1925. MAR09657
   3-deoxy-D-glycero-D-galacto-2-nonulosonic acid [cytosol] ⇌ 3-deoxy-D-glycero-D-galacto-2-nonulosonic acid [extracellular]

1926. MAR09659
   eumelanin [cytosol] → eumelanin [extracellular] Closed in the default model.

1927. MAR09720
   dolichol [cytosol] → dolichol [extracellular]

1928. MAR09728
   glycogen [cytosol] ⇌ glycogen [extracellular]

1929. MAR04312
   D-glucitol [cytosol] ⇌ D-glucitol [extracellular]
   Genes: ARCN1 or COPE or COPA or COPB1 or COPG2 or COPG1 or COPB2

1930. MAR08430
   creatine-phosphate [mitochondria] → creatine-phosphate [cytosol] Closed in the default model.

1931. Transport of Creatine Phosphate, Extracellular (Assumed Diffusion)
   creatine-phosphate [cytosol] → creatine-phosphate [extracellular] Closed in the default model.

1932. MAR08070
   (S)-3-sulfolactate [mitochondria] → (S)-3-sulfolactate [cytosol]

1933. MAR08071
   (S)-3-sulfolactate [cytosol] → (S)-3-sulfolactate [extracellular]

1934. MAR09015
   SAM [cytosol] → SAM [mitochondria]
   Genes: SLC25A26
   Evidence: PMID 14674884

1935. MAR09019
   CDP [cytosol] → CDP [mitochondria] Closed in the default model.

1936. MAR00166
   pentanoyl-CoA [cytosol] ⇌ pentanoyl-CoA [mitochondria]

1937. MAR00172
   heptanoyl-CoA [cytosol] → heptanoyl-CoA [mitochondria] Closed in the default model.

1938. MAR00175
   octanoyl-CoA [cytosol] → octanoyl-CoA [mitochondria] Closed in the default model.

1939. MAR00178
   nonanoyl-CoA [cytosol] → nonanoyl-CoA [mitochondria] Closed in the default model.

1940. MAR00182
   decanoyl-CoA [cytosol] ⇌ decanoyl-CoA [mitochondria]

1941. MAR00185
   undecanoyl-CoA [cytosol] → undecanoyl-CoA [mitochondria] Closed in the default model.

1942. MAR00578
   acyl-CoA pool [cytosol] → acyl-CoA pool [mitochondria]
   Evidence: PMID 1550861

1943. MAR00587
   CL pool [cytosol] ⇌ CL pool [mitochondria]

1944. MAR00962
   5(S)-HPETE [cytosol] ⇌ 5(S)-HPETE [mitochondria]

1945. MAR01145
   5-oxo-6-trans-LTB4 [cytosol] ⇌ 5-oxo-6-trans-LTB4 [mitochondria]

1946. MAR01173
   3-oxo-10(R)-hydroxy-octadeca-(6E,8E,12Z)-trienoate [cytosol] ⇌ 3-oxo-10(R)-hydroxy-octadeca-(6E,8E,12Z)-trienoate [mitochondria]

1947. MAR01187
   5-oxo-(6E)-12-epi-LTB4 [cytosol] ⇌ 5-oxo-(6E)-12-epi-LTB4 [mitochondria]

1948. MAR01215
   3-oxo-10(S)-hydroxy-octadeca-(6E,8E,12Z)-trienoate [cytosol] ⇌ 3-oxo-10(S)-hydroxy-octadeca-(6E,8E,12Z)-trienoate [mitochondria]

1949. MAR01243
   20-COOH-10,11-dihydro-LTB4 [cytosol] ⇌ 20-COOH-10,11-dihydro-LTB4 [mitochondria]

1950. MAR01267
   10,11-dihydro-LTB4-CoA [cytosol] → 10,11-dihydro-LTB4-CoA [mitochondria] Closed in the default model.

1951. MAR01284
   10,11-dihydro-12-epi-LTB4 [cytosol] ⇌ 10,11-dihydro-12-epi-LTB4 [mitochondria]

1952. MAR01572
   HMG-CoA [cytosol] ⇌ HMG-CoA [mitochondria]

1953. MAR01602
   5beta-cholestan-3alpha,7alpha,12alpha-triol [cytosol] ⇌ 5beta-cholestan-3alpha,7alpha,12alpha-triol [mitochondria]
   Evidence: PMID 12543708

1954. MAR01925
   cholesterol-STAR [cytosol] → cholesterol-STAR [mitochondria] Closed in the default model.

1955. MAR01930
   isocaproic-aldehyde [mitochondria] → isocaproic-aldehyde [cytosol]

1956. MAR08100
   isocaproic-aldehyde [cytosol] ⇌ isocaproic-aldehyde [extracellular]

1957. MAR01936
   pregnenolone [cytosol] ⇌ pregnenolone [mitochondria]

1958. MAR01994
   11-deoxycortisol [cytosol] → 11-deoxycortisol [mitochondria]
   Evidence: PMID 15583024

1959. MAR01997
   cortisol [cytosol] → cortisol [mitochondria] Closed in the default model.

1960. MAR02008
   11-deoxycorticosterone [cytosol] → 11-deoxycorticosterone [mitochondria]
   Evidence: PMID 15583024

1961. MAR02012
   aldosterone [mitochondria] → aldosterone [cytosol]

1962. MAR02013
   aldosterone [cytosol] ⇌ aldosterone [extracellular]

1963. MAR02065
   estrone-2,3-quinone [cytosol] ⇌ estrone-2,3-quinone [mitochondria]

1964. MAR02080
   estrone-3,4-quinone [cytosol] ⇌ estrone-3,4-quinone [mitochondria]

1965. MAR02094
   17beta-estradiol-3,4-quinone [cytosol] + H+ [inner mitochondria] → 17beta-estradiol-3,4-quinone [mitochondria] + H+ [mitochondria]

1966. MAR02105
   17beta-estradiol-2,3-quinone [cytosol] ⇌ 17beta-estradiol-2,3-quinone [mitochondria]

1967. MAR03762
   2-methyl-3-oxopropanoate [cytosol] ⇌ 2-methyl-3-oxopropanoate [mitochondria]

1968. MAR03789
   methylmalonate [cytosol] → methylmalonate [mitochondria] Closed in the default model.

1969. MAR03818
   L-glutamate 5-semialdehyde [cytosol] → L-glutamate 5-semialdehyde [mitochondria] Closed in the default model.

1970. MAR03946
   H2O2 [cytosol] → H2O2 [mitochondria] Closed in the default model.

1971. MAR03954
   aminoacetone [mitochondria] → aminoacetone [cytosol]

1972. Assumed Passive Diffusion into Extracellular Space
   aminoacetone [extracellular] ⇌ aminoacetone [cytosol]

1973. MAR04205
   thiamin-PP [cytosol] + H+ [inner mitochondria] → H+ [mitochondria] + thiamin-PP [mitochondria] Closed in the default model.

1974. MAR04266
   nicotinamide D-ribonucleotide [cytosol] → nicotinamide D-ribonucleotide [mitochondria] Closed in the default model.

1975. MAR04684
   phenylacetaldehyde [cytosol] + H+ [inner mitochondria] → H+ [mitochondria] + phenylacetaldehyde [mitochondria] Closed in the default model.

1976. MAR04720
   pantetheine [cytosol] → pantetheine [mitochondria] Closed in the default model.

1977. MAR04729
   N-pantothenoylcysteine [cytosol] ⇌ N-pantothenoylcysteine [mitochondria]

1978. MAR04738
   2-aminoadipate 6-semialdehyde [cytosol] + L-2-aminoadipate [mitochondria] → 2-aminoadipate 6-semialdehyde [mitochondria] + L-2-aminoadipate [cytosol] Closed in the default model.

1979. MAR04754
   protoporphyrinogen IX [cytosol] → protoporphyrinogen IX [mitochondria]
   Genes: ABCB6

1980. MAR04756
   protoporphyrin [cytosol] → protoporphyrin [mitochondria]
   Genes: ABCB6 Closed in the default model.

1981. MAR04760
   heme [cytosol] → heme [mitochondria]
   Genes: ABCB6
   Evidence: PMID 17785948 Closed in the default model.

1982. MAR04843
   GDP [cytosol] + GTP [mitochondria] → GDP [mitochondria] + GTP [cytosol]
   Genes: ALDH3A1 or ALDH3B2 or ALDH1A3
   Evidence: PMID 11078702 Closed in the default model.

1983. MAR04850
   dUMP [mitochondria] → dUMP [cytosol]
   Evidence: PMID 12657464, 14519855, 16194150

1984. MAR07859
   dUMP [cytosol] ⇌ dUMP [nucleus]

1985. MAR04870
   malonate [cytosol] + Pi [mitochondria] → malonate [mitochondria] + Pi [cytosol]
   Genes: SLC25A10
   Evidence: PMID 14598172, 10585886, 4424886, 4441366, 5099217, 8329439

1986. MAR04874
   NH3 [cytosol] → NH3 [mitochondria]
   Evidence: PMID 3888072 Closed in the default model.

1987. MAR04888
   H2O [cytosol] → H2O [mitochondria]
   Genes: AQP8
   Evidence: PMID 3888072, 4684694 Closed in the default model.

1988. MAR04898
   O2 [cytosol] ⇌ O2 [mitochondria]

1989. MAR04905
   ATP [cytosol] + Pi [mitochondria] → ATP [mitochondria] + Pi [cytosol]
   Evidence: PMID 8132483 Closed in the default model.

1990. MAR04914
   CoA [cytosol] ⇌ CoA [mitochondria]
   Genes: SLC25A16 or SLC25A42
   Evidence: PMID 14598172, 19429682

1991. MAR04922
   CO2 [cytosol] → CO2 [mitochondria]
   Evidence: PMID 3888072, 911815 Closed in the default model.

1992. MAR04951
   urea [cytosol] ⇌ urea [mitochondria]
   Genes: AQP9
   Evidence: PMID 10505683, 10747366, 11546670, 12571750, 12856182, 8514890, 9124577

1993. MAR04979
   thymine [cytosol] → thymine [mitochondria]
   Evidence: PMID 12838422, 168203, 3728675, 8438778, 12006583, 14747464, 16595656, 17187757, 17279066, 6778226, 7479738, 7419607, 1260500 Closed in the default model.

1994. MAR04998
   dGMP [mitochondria] → dGMP [cytosol]

1995. MAR05014
   dihydrothymine [mitochondria] → dihydrothymine [cytosol]
   Evidence: PMID 1260500 Closed in the default model.

1996. Transport of 5, 6-Dihydrothymine, Sodium Symport, EC 3.1.1.4
   dihydrothymine [cytosol] + Na+ [cytosol] → Na+ [extracellular] + dihydrothymine [extracellular] Closed in the default model.

1997. Transport of 5, 6-Dihydrothymine, Diffusion, EC 3.1.1.4
   dihydrothymine [cytosol] → dihydrothymine [extracellular] Closed in the default model.

1998. MAR05022
   NH4+ [cytosol] → NH4+ [mitochondria]
   Genes: RHAG or RHBG or RHCG Closed in the default model.

1999. MAR05036
   guanosine [mitochondria] → guanosine [cytosol]
   Genes: SLC29A1
   Evidence: PMID 12838422, 12006583, 14747464, 16595656, 17187757, 17279066, 7479738

2000. MAR05037
   guanosine [cytosol] ⇌ guanosine [extracellular]
   Genes: SLC29A1 or SLC29A2
   Evidence: PMID 12838422, 12006583, 14747464, 16595656, 17187757, 17279066, 7479738

2001. MAR05129
   guanosine [extracellular] + Na+ [extracellular] → guanosine [cytosol] + Na+ [cytosol]
   Genes: SLC28A2 or SLC28A3
   Evidence: PMID 12856181, 10772724 Closed in the default model.

2002. MAR07729
   guanosine [cytosol] ⇌ guanosine [lysosome]
   Genes: SLC29A3

2003. MAR06360
   guanosine [extracellular] + 2 Na+ [extracellular] → guanosine [cytosol] + 2 Na+ [cytosol]
   Genes: SLC28A3
   Evidence: PMID 12856181 Closed in the default model.

2004. Guanosine Transport in via Proton Symport Reversible
   guanosine [extracellular] + H+ [extracellular] → guanosine [cytosol] + H+ [cytosol]
   Genes: SLC28A3 Closed in the default model.

2005. MAR05043
   Pi [cytosol] + H+ [inner mitochondria] → H+ [mitochondria] + Pi [mitochondria]
   Genes: SLC25A3
   Evidence: PMID 14598172, 18406340, 2670944, 8132483

2006. MAR05222
   mitoApo-[ACP] [cytosol] → mitoApo-[ACP] [mitochondria] Closed in the default model.

2007. MAR05225
   STAR [mitochondria] → STAR [cytosol] Closed in the default model.

2008. MAR05224
   STAR [cytosol] → STAR [lysosome] Closed in the default model.

2009. MAR05304
   dTMP [cytosol] ⇌ dTMP [mitochondria]
   Evidence: PMID 17124168

2010. MAR05361
   propanoyl-CoA [cytosol] → propanoyl-CoA [mitochondria] Closed in the default model.

2011. MAR06328
   ADP [cytosol] + ATP [mitochondria] ⇌ ADP [mitochondria] + ATP [cytosol]
   Genes: SLC25A5 or SLC25A4 or SLC25A6
   Evidence: PMID 1459, 18406340, 8132483, 14598172

2012. MAR06338
   ATP [mitochondria] + dATP [cytosol] → ATP [cytosol] + dATP [mitochondria]
   Genes: SLC25A19
   Evidence: PMID 14598172

2013. MAR06339
   ATP [mitochondria] + dGTP [cytosol] → ATP [cytosol] + dGTP [mitochondria]
   Genes: SLC25A19
   Evidence: PMID 14598172

2014. MAR06340
   ATP [mitochondria] + dUTP [cytosol] → ATP [cytosol] + dUTP [mitochondria]
   Genes: SLC25A19
   Evidence: PMID 14598172

2015. MAR06341
   ADP [mitochondria] + dATP [cytosol] → ADP [cytosol] + dATP [mitochondria]
   Genes: SLC25A19
   Evidence: PMID 14598172

2016. MAR06342
   ADP [mitochondria] + dGTP [cytosol] → ADP [cytosol] + dGTP [mitochondria]
   Genes: SLC25A19
   Evidence: PMID 14598172

2017. MAR06343
   ADP [mitochondria] + dUTP [cytosol] → ADP [cytosol] + dUTP [mitochondria]
   Genes: SLC25A19
   Evidence: PMID 14598172

2018. MAR06438
   3-carboxy-alpha-chromanol [cytosol] ⇌ 3-carboxy-alpha-chromanol [mitochondria]

2019. MAR06454
   gamma-carboxyethyl-hydroxychroman [mitochondria] → gamma-carboxyethyl-hydroxychroman [cytosol]

2020. MAR06469
   13-carboxy-gamma-tocopherol [cytosol] → 13-carboxy-gamma-tocopherol [mitochondria]

2021. MAR06513
   FAD [mitochondria] + FADH2 [cytosol] → FAD [cytosol] + FADH2 [mitochondria] Closed in the default model.

2022. MAR06517
   hydrogen-cyanide [cytosol] ⇌ hydrogen-cyanide [mitochondria]

2023. MAR06890
   4-hydroxybenzoate [cytosol] ⇌ 4-hydroxybenzoate [mitochondria]

2024. MAR06902
   all-trans-decaprenyl-diphosphate [cytosol] ⇌ all-trans-decaprenyl-diphosphate [mitochondria]

2025. MAR07638
   H+ [cytosol] → H+ [mitochondria]
   Genes: SLC25A14 or UCP1 or SLC25A27 or UCP3 or UCP2 Closed in the default model.

2026. MAR07708
   glyoxalate [cytosol] → glyoxalate [mitochondria] Closed in the default model.

2027. MAR07757
   succinyl-CoA [cytosol] + H+ [inner mitochondria] → H+ [mitochondria] + succinyl-CoA [mitochondria]
   Genes: DBI

2028. MAR07769
   SAH [cytosol] + SAM [mitochondria] ⇌ SAH [mitochondria] + SAM [cytosol]
   Genes: SLC25A26
   Evidence: PMID 14674884

2029. MAR07833
   ATP [mitochondria] + dTTP [cytosol] → ATP [cytosol] + dTTP [mitochondria]
   Genes: SLC25A19

2030. MAR07834
   ADP [mitochondria] + dTTP [cytosol] → ADP [cytosol] + dTTP [mitochondria]
   Genes: SLC25A19

2031. MAR07845
   ADP [mitochondria] + dCTP [cytosol] → ADP [cytosol] + dCTP [mitochondria]
   Genes: SLC25A19

2032. MAR07846
   ATP [mitochondria] + dCTP [cytosol] → ATP [cytosol] + dCTP [mitochondria]
   Genes: SLC25A19

2033. MAR07914
   10-formyl-THF-glu(5) [mitochondria] → 10-formyl-THF-glu(5) [cytosol] Closed in the default model.

2034. MAR07915
   10-formyl-THF-glu(5) [cytosol] → 10-formyl-THF-glu(5) [lysosome] Closed in the default model.

2035. MAR07917
   10-formyl-THF-glu(6) [mitochondria] → 10-formyl-THF-glu(6) [cytosol] Closed in the default model.

2036. MAR07918
   10-formyl-THF-glu(6) [cytosol] → 10-formyl-THF-glu(6) [lysosome] Closed in the default model.

2037. MAR07923
   10-formyl-THF-glu(7) [mitochondria] → 10-formyl-THF-glu(7) [cytosol]

2038. MAR07924
   10-formyl-THF-glu(7) [cytosol] → 10-formyl-THF-glu(7) [lysosome]

2039. MAR07995
   vitamin D2 [cytosol] ⇌ vitamin D2 [mitochondria]

2040. MAR07998
   25-hydroxyvitamin D2 [cytosol] ⇌ 25-hydroxyvitamin D2 [mitochondria]

2041. MAR08000
   (24R)-24,25-dihydroxycalciol [mitochondria] → (24R)-24,25-dihydroxycalciol [cytosol] Closed in the default model.

2042. MAR08007
   (24R)-24,25-dihydroxycalciol [cytosol] → (24R)-24,25-dihydroxycalciol [extracellular] Closed in the default model.

2043. MAR08001
   24R,25-dihyoxyvitamin D2 [mitochondria] → 24R,25-dihyoxyvitamin D2 [cytosol] Closed in the default model.

2044. MAR08002
   24R,25-dihyoxyvitamin D2 [cytosol] → 24R,25-dihyoxyvitamin D2 [extracellular] Closed in the default model.

2045. MAR08009
   calcidiol [cytosol] ⇌ calcidiol [mitochondria]

2046. MAR08089
   L-3-amino-isobutanoate [mitochondria] → L-3-amino-isobutanoate [cytosol]
   Genes: ABAT

2047. MAR08090
   L-3-amino-isobutanoate [cytosol] → L-3-amino-isobutanoate [extracellular] Closed in the default model.

2048. 3-Amino-Isobutyrate Transport, Sodium Symport
   L-3-amino-isobutanoate [extracellular] + 2 Na+ [extracellular] → L-3-amino-isobutanoate [cytosol] + 2 Na+ [cytosol]
   Evidence: PMID 21501141, 15058382, 18195088 Closed in the default model.

2049. 3-Amino-Isobutyrate Transport, Proton Symport
   H+ [extracellular] + L-3-amino-isobutanoate [extracellular] ⇌ H+ [cytosol] + L-3-amino-isobutanoate [cytosol]
   Evidence: PMID 21501141, 15058382, 18195088

2050. MAR08120
   pentaglutamyl-folate(THF) [mitochondria] → pentaglutamyl-folate(THF) [cytosol] Closed in the default model.

2051. MAR08119
   pentaglutamyl-folate(THF) [cytosol] → pentaglutamyl-folate(THF) [lysosome] Closed in the default model.

2052. MAR08122
   hexaglutamyl-folate(DHF) [mitochondria] → hexaglutamyl-folate(DHF) [cytosol] Closed in the default model.

2053. MAR08121
   hexaglutamyl-folate(DHF) [cytosol] → hexaglutamyl-folate(DHF) [lysosome] Closed in the default model.

2054. MAR08124
   hexaglutamyl-folate(THF) [mitochondria] → hexaglutamyl-folate(THF) [cytosol] Closed in the default model.

2055. MAR08123
   hexaglutamyl-folate(THF) [cytosol] → hexaglutamyl-folate(THF) [lysosome] Closed in the default model.

2056. MAR08126
   heptaglutamyl-folate(DHF) [mitochondria] → heptaglutamyl-folate(DHF) [cytosol] Closed in the default model.

2057. MAR08125
   heptaglutamyl-folate(DHF) [cytosol] → heptaglutamyl-folate(DHF) [lysosome]

2058. MAR08128
   heptaglutamyl-folate(THF) [mitochondria] → heptaglutamyl-folate(THF) [cytosol]

2059. MAR08127
   heptaglutamyl-folate(THF) [cytosol] → heptaglutamyl-folate(THF) [lysosome]

2060. MAR08356
   acetaldehyde [cytosol] → acetaldehyde [mitochondria] Closed in the default model.

2061. MAR08411
   O2- [cytosol] ⇌ O2- [mitochondria]

2062. MAR08505
   lactaldehyde [cytosol] → lactaldehyde [mitochondria] Closed in the default model.

2063. MAR08510
   (R)-S-lactoylglutathione [cytosol] ⇌ (R)-S-lactoylglutathione [mitochondria]

2064. MAR08562
   indole-3-acetaldehyde [cytosol] → indole-3-acetaldehyde [mitochondria] Closed in the default model.

2065. MAR08614
   cob(II)alamin [cytosol] → cob(II)alamin [mitochondria]
   Genes: MMAA

2066. MAR08627
   N-acetyl-L-aspartate [mitochondria] → N-acetyl-L-aspartate [cytosol] Closed in the default model.

2067. Transport of N-Acetyl-L-Aspartate
   3 Na+ [cytosol] + N-acetyl-L-aspartate [cytosol] → 3 Na+ [extracellular] + N-acetyl-L-aspartate [extracellular]
   Evidence: PMID 15836629 Closed in the default model.

2068. MAR08680
   corticosterone [cytosol] → corticosterone [mitochondria] Closed in the default model.

2069. MAR08776
   hydroxypyruvate [cytosol] → hydroxypyruvate [mitochondria] Closed in the default model.

2070. MAR08848
   thiocyanate [mitochondria] → thiocyanate [cytosol]

2071. MAR06514
   thiocyanate [cytosol] ⇌ thiocyanate [extracellular]

2072. MAR09174
   itaconate [cytosol] → itaconate [mitochondria] Closed in the default model.

2073. MAR09194
   agmatine [cytosol] → agmatine [mitochondria] Closed in the default model.

2074. MAR09675
   glycolate [mitochondria] ⇌ glycolate [cytosol]

2075. MAR07705
   glycolate [cytosol] → glycolate [peroxisome] Closed in the default model.

2076. Diffusion of Glycolate
   glycolate [cytosol] ⇌ glycolate [extracellular]

2077. MAR09676
   indoleacetate [mitochondria] → indoleacetate [cytosol] Closed in the default model.

2078. Transport of Indole-3-Acetate
   indoleacetate [cytosol] ⇌ indoleacetate [extracellular]

2079. MAR09677
   L-1-pyrroline-3-hydroxy-5-carboxylate [mitochondria] → L-1-pyrroline-3-hydroxy-5-carboxylate [cytosol] Closed in the default model.

2080. MAR01135
   20-COOH-LTB4 [cytosol] → 20-COOH-LTB4 [peroxisome] Closed in the default model.

2081. MAR01144
   5-oxo-6-trans-LTB4 [cytosol] ⇌ 5-oxo-6-trans-LTB4 [peroxisome]

2082. MAR01172
   3-oxo-10(R)-hydroxy-octadeca-(6E,8E,12Z)-trienoate [cytosol] ⇌ 3-oxo-10(R)-hydroxy-octadeca-(6E,8E,12Z)-trienoate [peroxisome]

2083. MAR01188
   5-oxo-(6E)-12-epi-LTB4 [cytosol] ⇌ 5-oxo-(6E)-12-epi-LTB4 [peroxisome]

2084. MAR01214
   3-oxo-10(S)-hydroxy-octadeca-(6E,8E,12Z)-trienoate [cytosol] ⇌ 3-oxo-10(S)-hydroxy-octadeca-(6E,8E,12Z)-trienoate [peroxisome]

2085. MAR01242
   20-COOH-10,11-dihydro-LTB4 [cytosol] ⇌ 20-COOH-10,11-dihydro-LTB4 [peroxisome]

2086. MAR01268
   10,11-dihydro-LTB4-CoA [cytosol] → 10,11-dihydro-LTB4-CoA [peroxisome] Closed in the default model.

2087. MAR01283
   10,11-dihydro-12-epi-LTB4 [cytosol] ⇌ 10,11-dihydro-12-epi-LTB4 [peroxisome]

2088. MAR01443
   (R)-mevalonate [cytosol] ⇌ (R)-mevalonate [peroxisome]
   Genes: SLC16A1
   Evidence: PMID 17180682

2089. MAR02067
   estrone-2,3-quinone [cytosol] ⇌ estrone-2,3-quinone [peroxisome]

2090. MAR02082
   estrone-3,4-quinone [cytosol] ⇌ estrone-3,4-quinone [peroxisome]

2091. MAR02093
   17beta-estradiol-3,4-quinone [cytosol] ⇌ 17beta-estradiol-3,4-quinone [peroxisome]

2092. MAR02104
   17beta-estradiol-2,3-quinone [cytosol] ⇌ 17beta-estradiol-2,3-quinone [peroxisome]

2093. MAR02407
   (6Z,9Z,12Z,15Z,18Z)-tetracosapentaenoyl-CoA [cytosol] ⇌ (6Z,9Z,12Z,15Z,18Z)-tetracosapentaenoyl-CoA [peroxisome]
   Genes: ABCD1

2094. MAR02509
   (6Z,9Z,12Z,15Z,18Z,21Z)-tetracosahexaenoyl-CoA [cytosol] ⇌ (6Z,9Z,12Z,15Z,18Z,21Z)-tetracosahexaenoyl-CoA [peroxisome]
   Genes: ABCD1

2095. MAR02547
   5-oxo-EPE [cytosol] ⇌ 5-oxo-EPE [peroxisome]

2096. MAR03008
   ATP [cytosol] + H2O [cytosol] + propanoyl-CoA [cytosol] → ADP [cytosol] + H+ [cytosol] + Pi [cytosol] + propanoyl-CoA [peroxisome]
   Genes: IDH3G or PDZD4 or ABCD1 or SLC6A8 or PNCK or DUSP9 or SSR4 or SRPK3 or BCAP31 or PLXNB3 or L1CAM
   Evidence: PMID 18619829 Closed in the default model.

2097. MAR03017
   (13Z)-eicosenoyl-CoA [cytosol] + ATP [cytosol] + H2O [cytosol] → (13Z)-eicosenoyl-CoA [peroxisome] + ADP [cytosol] + H+ [cytosol] + Pi [cytosol]
   Genes: IDH3G or PDZD4 or ABCD1 or SLC6A8 or PNCK or DUSP9 or SSR4 or SRPK3 or BCAP31 or PLXNB3 or L1CAM
   Evidence: PMID 18619829

2098. MAR03018
   tricosanoyl-CoA [cytosol] ⇌ tricosanoyl-CoA [peroxisome]
   Genes: ABCD1

2099. MAR03020
   (15Z)-tetracosenoyl-CoA [cytosol] → (15Z)-tetracosenoyl-CoA [peroxisome]
   Genes: ABCD1

2100. MAR03021
   12,15,18,21-tetracosatetraenoyl-CoA [cytosol] ⇌ 12,15,18,21-tetracosatetraenoyl-CoA [peroxisome]
   Genes: ABCD1

2101. MAR03022
   hexacosanoyl-CoA [cytosol] ⇌ hexacosanoyl-CoA [peroxisome]
   Genes: ABCD1
   Evidence: PMID 18757502

2102. MAR03023
   hexacosenoyl-CoA [cytosol] → hexacosenoyl-CoA [peroxisome]
   Genes: ABCD1

2103. MAR03024
   (9Z,12Z,15Z,18Z,21Z)-tetracosapentaenoyl-CoA [cytosol] ⇌ (9Z,12Z,15Z,18Z,21Z)-tetracosapentaenoyl-CoA [peroxisome]
   Genes: ABCD1

2104. MAR03025
   (9Z,12Z,15Z,18Z)-tetracosatetraenoyl-CoA [cytosol] ⇌ (9Z,12Z,15Z,18Z)-tetracosatetraenoyl-CoA [peroxisome]
   Genes: ABCD1

2105. MAR03473
   AMP [peroxisome] + ATP [cytosol] → AMP [cytosol] + ATP [peroxisome]
   Genes: SLC25A17
   Evidence: PMID 16756494, 9874197, 12445829, 14598172, 18406340, 9759482

2106. MAR03947
   H2O2 [cytosol] → H2O2 [peroxisome] Closed in the default model.

2107. MAR03948
   isopentenyl-pPP [cytosol] ⇌ isopentenyl-pPP [peroxisome]

2108. MAR04469
   hydroxypyruvate [cytosol] → hydroxypyruvate [peroxisome] Closed in the default model.

2109. MAR04890
   H2O [cytosol] → H2O [peroxisome]
   Evidence: PMID 3888072, 4684694 Closed in the default model.

2110. MAR04900
   O2 [cytosol] ⇌ O2 [peroxisome]

2111. MAR04908
   ADP [cytosol] + ATP [peroxisome] ⇌ ADP [peroxisome] + ATP [cytosol]
   Genes: NME1-NME2 or NME3 or NME4 or NME5 or NME7 or AK9 or NME6 or NME1 or NME2
   Evidence: PMID 1459, 18406340, 8132483, 14598172

2112. MAR04915
   CoA [cytosol] → CoA [peroxisome]
   Evidence: PMID 14598172 Closed in the default model.

2113. MAR04924
   CO2 [cytosol] ⇌ CO2 [peroxisome]
   Evidence: PMID 3888072, 911815

2114. MAR04945
   formyl-CoA [cytosol] ⇌ formyl-CoA [peroxisome]
   Evidence: PMID 11300510, 16171773, 18288723, 3768436, 911815

2115. MAR05344
   H+ [cytosol] + Pi [cytosol] → H+ [peroxisome] + Pi [peroxisome]
   Evidence: PMID 8691743 Closed in the default model.

2116. MAR05346
   PPi [cytosol] ⇌ PPi [peroxisome]
   Evidence: PMID 3031070, 6253473

2117. MAR05362
   propanoyl-CoA [cytosol] → propanoyl-CoA [peroxisome] Closed in the default model.

2118. MAR05453
   Na+ [cytosol] → Na+ [peroxisome] Closed in the default model.

2119. MAR07590
   acylglycerone-phosphate [cytosol] ⇌ acylglycerone-phosphate [peroxisome]

2120. MAR07596
   alkyl-glycerone-3-phosphate [cytosol] ⇌ alkyl-glycerone-3-phosphate [peroxisome]

2121. MAR07707
   glyoxalate [cytosol] → glyoxalate [peroxisome] Closed in the default model.

2122. MAR07771
   NAD+ [peroxisome] → NAD+ [cytosol] Closed in the default model.

2123. MAR07775
   NADH [cytosol] → NADH [peroxisome] Closed in the default model.

2124. MAR07777
   NADP+ [peroxisome] → NADP+ [cytosol]

2125. MAR07779
   NADPH [cytosol] → NADPH [peroxisome]

2126. MAR07782
   ADP [cytosol] → ADP [peroxisome] Closed in the default model.

2127. MAR07783
   AMP [cytosol] → AMP [peroxisome] Closed in the default model.

2128. MAR07785
   ATP [cytosol] → ATP [peroxisome] Closed in the default model.

2129. MAR07788
   FADH2 [cytosol] → FADH2 [peroxisome] Closed in the default model.

2130. MAR07790
   FAD [cytosol] → FAD [peroxisome] Closed in the default model.

2131. MAR08020
   1-piperideine-6-carboxylate [cytosol] → 1-piperideine-6-carboxylate [peroxisome] Closed in the default model.

2132. MAR08359
   acetaldehyde [cytosol] ⇌ acetaldehyde [peroxisome]

2133. MAR08414
   O2- [cytosol] ⇌ O2- [peroxisome]

2134. MAR08754
   hypoxanthine [cytosol] → hypoxanthine [peroxisome] Closed in the default model.

2135. MAR08756
   ethanol [cytosol] ⇌ ethanol [peroxisome]

2136. MAR08860
   urate [peroxisome] → urate [cytosol] Closed in the default model.

2137. MAR08926
   NH3 [cytosol] ⇌ NH3 [peroxisome]

2138. MAR09181
   D-arginine [cytosol] ⇌ D-arginine [peroxisome]

2139. MAR09680
   OAA [peroxisome] ⇌ OAA [cytosol]

2140. Transport of Oxaloacetate, Proton Symport
   H+ [cytosol] + OAA [cytosol] → H+ [extracellular] + OAA [extracellular]
   Evidence: PMID 10722937 Closed in the default model.

2141. MAR01090
   acetyl-CoA [cytosol] ⇌ acetyl-CoA [nucleus]

2142. MAR01095
   H+ [cytosol] ⇌ H+ [nucleus]

2143. MAR04274
   deamido-NAD [cytosol] ⇌ deamido-NAD [nucleus]

2144. MAR04277
   NH3 [cytosol] → NH3 [nucleus] Closed in the default model.

2145. MAR04535
   CMP-N-acetylneuraminate [cytosol] ⇌ CMP-N-acetylneuraminate [nucleus]
   Genes: SLC35A1

2146. MAR04893
   H2O [cytosol] ⇌ H2O [nucleus]

2147. MAR04904
   O2 [cytosol] ⇌ O2 [nucleus]

2148. MAR04916
   CoA [cytosol] ⇌ CoA [nucleus]
   Evidence: PMID 14598172

2149. MAR05422
   PPi [cytosol] ⇌ PPi [nucleus]

2150. MAR05423
   CTP [cytosol] ⇌ CTP [nucleus]

2151. MAR06617
   thioredoxin [cytosol] → thioredoxin [nucleus] Closed in the default model.

2152. MAR06619
   oxidized thioredoxin [cytosol] → oxidized thioredoxin [nucleus] Closed in the default model.

2153. MAR07653
   5-pp-inspP5 [cytosol] → 5-pp-inspP5 [nucleus] Closed in the default model.

2154. MAR07664
   biocytin [cytosol] ⇌ biocytin [nucleus]

2155. MAR07712
   AMP [cytosol] → AMP [nucleus] Closed in the default model.

2156. MAR07763
   H2O2 [cytosol] ⇌ H2O2 [nucleus]

2157. MAR07764
   Pi [cytosol] ⇌ Pi [nucleus]

2158. MAR07765
   SAM [cytosol] ⇌ SAM [nucleus]

2159. MAR07767
   SAH [cytosol] ⇌ SAH [nucleus]

2160. MAR07773
   NAD+ [cytosol] ⇌ NAD+ [nucleus]

2161. MAR07786
   ATP [cytosol] ⇌ ATP [nucleus]

2162. MAR07792
   GTP [cytosol] ⇌ GTP [nucleus]

2163. MAR07795
   ITP [cytosol] → ITP [nucleus] Closed in the default model.

2164. MAR07796
   UTP [cytosol] → UTP [nucleus]
   Genes: (NUP160 and NUP133 and NUP37 and NUP98 and NUP107 and NUP43 and NUP85) or NUP50 or NUP188 or NUP93 or NUP88 or NUP155 or NUP153 or NUP214 or NUP210 or NUP42 or NUP54 or NUP58 or NUP210L or RANBP2 or NUP205 or NUP35 or NUP62CL or NUP62 or LENG9 Closed in the default model.

2165. MAR07855
   dITP [cytosol] → dITP [nucleus] Closed in the default model.

2166. MAR07857
   dTTP [cytosol] → dTTP [nucleus] Closed in the default model.

2167. MAR07860
   dCTP [cytosol] ⇌ dCTP [nucleus]

2168. MAR07877
   dIDP [cytosol] → dIDP [nucleus] Closed in the default model.

2169. MAR08024
   [protein]-L-lysine [cytosol] → [protein]-L-lysine [nucleus] Closed in the default model.

2170. MAR08028
   [protein]-N6,N6,N6-trimethyl-L-lysine [nucleus] → [protein]-N6,N6,N6-trimethyl-L-lysine [endoplasmic reticulum]

2171. MAR08082
   cGMP [cytosol] → cGMP [nucleus] Closed in the default model.

2172. MAR08412
   O2- [cytosol] ⇌ O2- [nucleus]

2173. MAR08639
   DNA [cytosol] ⇌ DNA [nucleus]
   Genes: NUP160 and TPR and NDC1 and NUP133 and NUP37 and SEH1L and NUP50 and AAAS and NUP188 and RAE1 and NUP93 and NUP88 and NUP98 and NUP107 and NUP155 and GLE1 and NUP43 and NUP153 and NUP85 and NUP214 and NUP210 and NUP42 and NUP54 and NUP58 and RANBP2 and AHCTF1 and NUP205 and SEC13 and DDX19B and NUP35 and POM121 and NUP62

2174. MAR08789
   nicotinamide D-ribonucleotide [cytosol] ⇌ nicotinamide D-ribonucleotide [nucleus]

2175. MAR08837
   phosphatidylinositol-4,5-bisphosphate [cytosol] → phosphatidylinositol-4,5-bisphosphate [nucleus] Closed in the default model.

2176. MAR08838
   1-phosphatidyl-1D-myo-inositol-4-phosphate [cytosol] → 1-phosphatidyl-1D-myo-inositol-4-phosphate [nucleus] Closed in the default model.

2177. MAR08839
   1D-myo-inositol-1,3,4,5,6-pentakisphosphate [cytosol] → 1D-myo-inositol-1,3,4,5,6-pentakisphosphate [nucleus] Closed in the default model.

2178. MAR08840
   1D-myo-inositol-1,3,4,6-tetrakisphosphate [cytosol] → 1D-myo-inositol-1,3,4,6-tetrakisphosphate [nucleus] Closed in the default model.

2179. MAR08841
   1D-myo-inositol-1,4-bisphosphate [cytosol] ⇌ 1D-myo-inositol-1,4-bisphosphate [nucleus]

2180. MAR08842
   inositol-1-phosphate [cytosol] ⇌ inositol-1-phosphate [nucleus]

2181. MAR08843
   myo-inositol-hexakisphosphate [cytosol] → myo-inositol-hexakisphosphate [nucleus] Closed in the default model.

2182. MAR08844
   1D-myo-inositol-bisdiphosphate-tetrakisphosphate [cytosol] → 1D-myo-inositol-bisdiphosphate-tetrakisphosphate [nucleus] Closed in the default model.

2183. MAR08845
   triphosphate [cytosol] ⇌ triphosphate [nucleus]

2184. MAR08909
   IDP [cytosol] → IDP [nucleus] Closed in the default model.

2185. MAR09673
   tetrahydrobiopterin [nucleus] ⇌ tetrahydrobiopterin [cytosol]

2186. Transport of 5,6,7,8-Tetrahydrobiopterin
   tetrahydrobiopterin [cytosol] ⇌ tetrahydrobiopterin [extracellular]
   Evidence: PMID 24870542

2187. MAR09674
   1,2-diacylglycerol-LD-TAG pool [nucleus] → 1,2-diacylglycerol-LD-TAG pool [cytosol]

2188. Diacylglycerol Transport, EC 2.7.1.107
   1,2-diacylglycerol-LD-TAG pool [extracellular] ⇌ 1,2-diacylglycerol-LD-TAG pool [cytosol]

2189. MAR00791
   D-galactosyl-N-acylsphingosine [cytosol] ⇌ D-galactosyl-N-acylsphingosine [lysosome]

2190. MAR00796
   SM pool [cytosol] ⇌ SM pool [lysosome]

2191. MAR05249
   SM pool [lysosome] → SM pool [endoplasmic reticulum] Closed in the default model.

2192. MAR00798
   sphingosine [cytosol] ⇌ sphingosine [lysosome]